Pentose phosphate pathway in Sulfolobus islandicus (strain REY15A)
Subsystem of Path2Models BMID000000142477, a genome-scale metabolic model of Sulfolobus islandicus (strain REY15A). It holds 19 reactions and 15 genes.
The model assigns no subsystems; reactions are grouped by the KEGG pathway of their KEGG reaction, so a group may be only a fragment of its pathway. Arrows are two-way because the pipeline did not curate directions.

1. D-fructose-1,6-bisphosphate D-glyceraldehyde-3-phosphate-lyase (glycerone-phosphate-forming), EC 4.1.2.13
   D-fructofuranose 1,6-bisphosphate(4-) <=> D-glyceraldehyde 3-phosphate + glycerone phosphate  (intracellular)
   Genes: fbp [SiRe_1711] or SIRE_RS10280 [SiRe_2016]

2. Sedoheptulose-7-phosphate:D-glyceraldehyde-3-phosphate glycolaldehyde transferase, EC 2.2.1.1
   sedoheptulose 7-phosphate(2-) + D-glyceraldehyde 3-phosphate <=> D-xylulose 5-phosphate(2-) + D-ribose 5-phosphate  (intracellular)
   Genes: SIRE_RS08620 [SiRe_1696] or SIRE_RS08625 [SiRe_1698]

3. ATP:D-ribose-5-phosphate diphosphotransferase, EC 2.7.6.1
   H(+) + AMP + 5-phosphoribosyl diphosphate <=> ATP + D-ribose 5-phosphate  (intracellular)
   Genes: prs [SiRe_1050]

4. ATP:D-ribose 5-phosphotransferase, EC 2.7.1.15
   H(+) + ADP + D-ribose 5-phosphate <=> ATP + beta-D-ribose  (intracellular)
   Genes: SIRE_RS01190 [SiRe_0237] or rbsK [SiRe_1992]

5. D-ribose-5-phosphate aldose-ketose-isomerase, EC 5.3.1.20, 5.3.1.6
   D-ribulose 5-phosphate(2-) <=> D-ribose 5-phosphate  (intracellular)
   Genes: rpiA [SiRe_1107]

6. D-Ribose 1,5-phosphomutase, EC 5.4.2.2, 5.4.2.7
   alpha-D-ribose 1-phosphate(2-) <=> D-ribose 5-phosphate  (intracellular)
   Genes: glmM [SiRe_1800]

7. D-Fructose 6-phosphate:D-glyceraldehyde-3-phosphate glycolaldehyde transferase, EC 2.2.1.1
   D-xylulose 5-phosphate(2-) + D-erythrose 4-phosphate(2-) <=> D-glyceraldehyde 3-phosphate + beta-D-fructofuranose 6-phosphate(2-)  (intracellular)
   Genes: SIRE_RS08620 [SiRe_1696] or SIRE_RS08625 [SiRe_1698]

8. 2-dehydro-3-deoxy-D-gluconate-6-phosphate D-glyceraldehyde-3-phosphate-lyase, EC 4.1.2.-, 4.1.2.14
   pyruvate + D-glyceraldehyde 3-phosphate <=> 2-dehydro-3-deoxy-6-phosphonato-D-gluconate(3-)  (intracellular)
   Genes: SIRE_RS10400 [SiRe_2040]

9. ATP:2-dehydro-3-deoxy-D-gluconate 6-phosphotransferase, EC 2.7.1.45
   H(+) + 2-dehydro-3-deoxy-6-phosphonato-D-gluconate(3-) + ADP <=> ATP + 2-dehydro-3-deoxy-D-gluconate  (intracellular)
   Genes: kdgK [SiRe_2041]

10. D-gluconate hydro-lyase (2-dehydro-3-deoxy-D-gluconate-forming), EC 4.2.1.39
   H2O + 2-dehydro-3-deoxy-D-gluconate <=> D-gluconate  (intracellular)
   Genes: SIRE_RS10395 [SiRe_2039]

11. R08570, EC 4.1.2.-, 4.1.2.14, 4.1.2.21
   pyruvate + D-glyceraldehyde <=> 2-dehydro-3-deoxy-D-gluconate  (intracellular)
   Genes: SIRE_RS10400 [SiRe_2040]

12. D-Fructose-1,6-bisphosphate 1-phosphohydrolase, EC 3.1.3.11
   H2O + D-fructofuranose 1,6-bisphosphate(4-) <=> beta-D-fructofuranose 6-phosphate(2-) + phosphate  (intracellular)
   Genes: fbp [SiRe_1711]

13. alpha-D-Glucose 6-phosphate ketol-isomerase, EC 5.3.1.9
   beta-D-fructofuranose 6-phosphate(2-) <=> alpha-D-glucose 6-phosphate(2-)  (intracellular)
   Genes: SIRE_RS00450 [SiRe_0091]

14. alpha-D-Glucose 6-phosphate ketol-isomerase, EC 5.1.3.15, 5.3.1.9
   alpha-D-glucose 6-phosphate(2-) <=> beta-D-glucose 6-phosphate(2-)  (intracellular)
   Genes: SIRE_RS00450 [SiRe_0091]

15. D-arabino-hex-3-ulose-6-phosphate isomerase, EC 5.3.1.27
   beta-D-fructofuranose 6-phosphate(2-) <=> D-arabino-hex-3-ulose 6-phosphate(2-)  (intracellular)
   Genes: hxlB [SiRe_1858]

16. D-arabino-hex-3-ulose-6-phosphate formaldehyde-lyase (D-ribulose-5-phosphate-forming), EC 4.1.2.-, 4.1.2.43
   D-ribulose 5-phosphate(2-) + formaldehyde <=> D-arabino-hex-3-ulose 6-phosphate(2-)  (intracellular)
   Genes: SIRE_RS09180 [SiRe_1804]

17. ATP:D-fructose-6-phosphate 1-phosphotransferase, EC 2.7.1.11
   H(+) + D-fructofuranose 1,6-bisphosphate(4-) + ADP <=> ATP + beta-D-fructofuranose 6-phosphate(2-)  (intracellular)
   Genes: fbp [SiRe_1711]

18. ADP:D-fructose-6-phosphate 1-phosphotransferase, EC 2.7.1.146
   H(+) + AMP + D-fructofuranose 1,6-bisphosphate(4-) <=> ADP + beta-D-fructofuranose 6-phosphate(2-)  (intracellular)
   Genes: fbp [SiRe_1711]

19. R02750, EC 2.7.1.15
   H(+) + 2-deoxy-D-ribofuranose 5-phosphate(2-) + ADP <=> ATP + Deoxyribose  (intracellular)
   Genes: SIRE_RS01190 [SiRe_0237] or rbsK [SiRe_1992]